One subsystem of 1234380.3 (emmamglass/PATHGENN), a genome-scale metabolic model of Cutibacterium acnes C1: 3 reactions and 1 gene.
The model file names no subsystems; reactions are grouped by the subsystem or pathway that their identifiers have in BiGG, VMH, KEGG or MetaCyc, so a group may be only a fragment of its pathway.
Identifiers like ctm:Cabther_A0150 are KEGG genes, often of other species, which seem to stand in for this genome's matching genes.

reaction | equation | compartment | EC | gene rule | PMID
RXN-7658 | NADPH + H+ + Geranylgeranyl diphosphate <=> Dihydrogeranylgeranyl diphosphate + NADP | cytosol | 1.3.1.- | ctm:Cabther_A0150 | -
RXN-7659 | NADPH + H+ + Dihydrogeranylgeranyl diphosphate <=> NADP + Tetrahydrogeranylgeranyl diphosphate | cytosol | 1.3.1.- | ctm:Cabther_A0150 | -
RXN-7660 | NADPH + Tetrahydrogeranylgeranyl diphosphate + H+ <=> NADP + Phytyl diphosphate | cytosol | 1.3.1.- | ctm:Cabther_A0150 | -

Subsystem: phytyl diphosphate biosynthesis